BbigeminaBOND (maureencarey/paradigm): Threonine and Lysine Metabolism
Organism: an organism or community that the file does not name
4 reactions and 1 gene.
The model file names no subsystems; reactions are grouped by the subsystem or pathway that their identifiers have in BiGG, VMH, KEGG or MetaCyc, so a group may be only a fragment of its pathway.

- L-Allo-threonine + NADP+ -> L-2-Amino-3-oxobutanoate + H+ + NADPH in the cytosol. L-allo-threonine dehydrogenase (EC 1.1.1.381), encoded by BBBOND_0107740-t26_1-p1. Rhea 30055, 30057; KEGG R10851; MetaNetX MNXR96121.
- L 2 Aminoadipate + ATP + H+ + NADH -> L 2 Aminoadipate 6 semialdehyde + AMP + NAD+ + Diphosphate in the cytosol. L aminoadipate semialdehyde dehydrogenase  NADH (EC 1.2.1.31), no gene assigned. MetaNetX MNXR95157.
- L 2 Aminoadipate 6 semialdehyde + L-Glutamate + H+ + NADPH -> H2O + NADP+ + L Saccharopine in the cytosol. Saccharopine dehydrogenase  NADP  L glutamate forming (EC 1.5.1.10, 1.5.1.9), no gene assigned. Rhea 10020, 10022; KEGG R02315; MetaNetX MNXR104236.
- H2O + NAD+ + L Saccharopine <-> 2-Oxoglutarate + H+ + L-Lysine + NADH in the cytosol. Saccharopine dehydrogenase  NAD  L lysine forming (EC 1.5.1.7), no gene assigned. Rhea 12443, 12441; KEGG R00715; MetaNetX MNXR104237.